Glycerolipid metabolism in Eggerthella lenta (strain ATCC 25559 / DSM 2243 / JCM 9979 / NCTC 11813 / VPI 0255)
Subsystem of Path2Models BMID000000140878, a genome-scale metabolic model of Eggerthella lenta (strain ATCC 25559 / DSM 2243 / JCM 9979 / NCTC 11813 / VPI 0255). It holds 6 reactions and 11 genes.
The model assigns no subsystems; reactions are grouped by the KEGG pathway of their KEGG reaction, so a group may be only a fragment of its pathway. Arrows are two-way because the pipeline did not curate directions.

- H(+) + ADP + glycerone phosphate <=> ATP + glycerone in the intracellular. ATP:glycerone phosphotransferase (EC 2.7.1.29), encoded by Elen_1228 or Elen_1229 or MetaCyc_GHWY_1245_MONOMER.
- H2O + D-glyceraldehyde + NAD(+) <=> 2 H(+) + NADH(2-) + D-glycerate in the intracellular. D-Glyceraldehyde:NAD+ oxidoreductase (EC 1.2.1.3), encoded by Elen_2479.
- CoA + 1-acyl-sn-glycerol 3-phosphate <=> acyl-CoA + sn-glycerol 3-phosphate(2-) in the intracellular. acyl-CoA:sn-glycerol-3-phosphate 1-O-acyltransferase (EC 2.3.1.15), encoded by Elen_1338 or Elen_1365 or MetaCyc_GHWY_1361_MONOMER.
- a 1,2-diacylglycerol-3-phosphate + CoA <=> 1-acyl-sn-glycerol 3-phosphate + acyl-CoA in the intracellular. acyl-CoA:1-acyl-sn-glycerol-3-phosphate 2-O-acyltransferase (EC 2.3.1.51), no gene assigned.
- H(+) + a 1,2-diacylglycerol-3-phosphate + ADP <=> ATP + 1,2-diacyl-sn-glycerol in the intracellular. ATP:1,2-diacylglycerol 3-phosphotransferase (EC 2.7.1.107), encoded by Elen_1641 or MetaCyc_GHWY_1665_MONOMER or MetaCyc_GHWY_1759_MONOMER or MetaCyc_GHWY_2234_MONOMER.
- 1,2-diacyl-sn-glycerol + phosphate <=> a 1,2-diacylglycerol-3-phosphate + H2O in the intracellular. 1,2-diacyl-sn-glycerol 3-phosphate phosphohydrolase (EC 3.1.3.4, 3.1.3.81), encoded by Elen_1641.